One subsystem of Megasphaera_elsdenii (ChildrenGutMicrobialGEMs), a genome-scale metabolic model of Megasphaera elsdenii: 12 reactions.

reaction | equation | compartment | EC | gene rule | PMID
L-Asparagine amidohydrolase | H2O + L-Asparagine <=> L-Aspartate + NH3 | cyrosol | 3.5.1.1 | - | -
L-Aspartic acid:oxygen oxidoreductase (deaminating) | H2O + O2 + L-Aspartate => H2O2 + NH3 + Oxaloacetate | cyrosol | 1.4.3.16 | - | -
L-Aspartate:2-oxoglutarate aminotransferase | L-Aspartate + 2-Oxoglutarate <=> L-Glutamate + Oxaloacetate | cyrosol | 2.6.1.1 | - | -
L-Glutamate:ammonia ligase (ADP-forming) | ATP + L-Glutamate + NH3 => H+ + ADP + Phosphate + L-Glutamine | cyrosol | 6.3.1.2 | - | -
L-Glutamine:D-fructose-6-phosphate aminotransferase (hexose | D-fructose-6-phosphate + L-Glutamine <=> L-Glutamate + D-Glucosamine phosphate | cyrosol | 2.6.1.16 | - | -
L-Glutamate:NADP+ oxidoreductase (transaminating) | NADP + 2 L-Glutamate <=> H+ + NADPH + L-Glutamine + 2-Oxoglutarate | cyrosol | 1.4.1.13 | - | -
L-Glutamate:NADP+ oxidoreductase (deaminating) | H2O + NADP + L-Glutamate <=> H+ + NADPH + NH3 + 2-Oxoglutarate | cyrosol | 1.4.1.3 | - | -
4-Aminobutanoate:2-oxoglutarate aminotransferase | 2-Oxoglutarate + GABA <=> L-Glutamate + 4-Oxobutanoate | cyrosol | 2.6.1.19 | - | -
Succinate-semialdehyde:NAD+ oxidoreductase | NAD + H2O + 4-Oxobutanoate => 2 H+ + NADH + Succinate | cyrosol | 1.2.1.16 | unknown gene | -
L-Citrulline:L-aspartate ligase (AMP-forming) | ATP + L-Aspartate + Citrulline <=> PPi + L-Argininosuccinate + AMP | cyrosol | 6.3.4.5 | - | -
N-(L-Argininosuccinate) arginie-lyase | L-Argininosuccinate <=> Fumarate + L-Arginine | cyrosol | 4.3.2.1 | - | -
L-Aspartate ammonia-lyase | L-Aspartate <=> Fumarate + NH3 | cyrosol | 3.5.1.38 | - | -

Subsystem: Alanine, aspartate and glutamate metabolism